Model Exported from COBRA Toolbox (emilpaulitz/PCM): Pyruvate metabolism
Organism: an organism or community that the file does not name
10 reactions and 17 genes.

- Nicotinamide adenine dinucleotide phosphate + Malate <-> Nicotinamide adenine dinucleotide phosphate - reduced + Oxaloacetate + H+, proton in the chloroplast. (S)-malate:NADP+ oxidoreductase (EC 1.1.1.82), encoded by lcl_JAHRHJ020000002.1_prot_KAH9327538.1_3604.
- Phosphoenolpyruvate + 2 H+, proton + NDP -> Pyruvate + Nucleoside triphosphate in the chloroplast. NTP:pyruvate O2-phosphotransferase (EC 2.7.1.40), encoded by (At1g32440 and lcl_JAHRHJ020000007.1_prot_KAH9307843.1_655) or (lcl_JAHRHJ020000007.1_prot_KAH9307843.1_655 and At5g52920).
- H2O, water + Adenosine 5-triphosphate + Pyruvate -> Orthophosphate + Adenosine 5-monophosphate + Phosphoenolpyruvate + 2 H+, proton in the chloroplast. ATP:pyruvate,water phosphotransferase (EC 2.7.9.2), encoded by GRMZM2G412611_T01.CDS. Evidence and GPR from Uniprot or BRENDA
- Nicotinamide adenine dinucleotide + Enzyme N6-(dihydrolipoyl)lysine <-> Nicotinamide adenine dinucleotide - reduced + H+, proton + Enzyme N6-(lipoyl)lysine in the chloroplast. enzyme N6-(dihydrolipoyl)lysine:NAD+ oxidoreductase (EC 1.8.1.4), encoded by At1g11860 and At1g48030 and At2g35370 and lcl_JAHRHJ020000001.1_prot_KAH9329933.1_2096.
- H2O, water + (R)-S-Lactoylglutathione <-> Glutathione + 2 H+, proton + (R)-Lactate in the chloroplast. (R)-S-Lactoylglutathione hydrolase (EC 3.1.2.6), encoded by KI387_013598.
- (R)-S-Lactoylglutathione <-> Glutathione + H+, proton + Methylglyoxal in the chloroplast. (R)-S-Lactoylglutathione methylglyoxal-lyase (isomerizing) (EC 4.4.1.5), encoded by KI387_013026.
- Nicotinamide adenine dinucleotide + (S)-Lactate <-> Nicotinamide adenine dinucleotide - reduced + Pyruvate + 2 H+, proton in the chloroplast. (S)-lactate:NAD+ oxidoreductase (EC 1.1.1.27), encoded by Potri.003G111200 or Potri.001G122400. Evidence and GPR from Uniprot or BRENDA
- Adenosine 5-triphosphate + Pyruvate + Bicarbonate -> Adenosine 5-diphosphate + Orthophosphate + Oxaloacetate + H+, proton in the chloroplast. pyruvate:carbon-dioxide ligase (ADP-forming) (EC 6.4.1.1), encoded by Potri.010G183200 or Potri.008G074100. Evidence and GPR from Uniprot or BRENDA
- 2-(alpha-Hydroxyethyl)thiamine diphosphate + Enzyme N6-(lipoyl)lysine <-> ThPP, Thiamine pyrophosphate + (R)-N6-(S8-acetyldihydrolipoyl)-L-lysine residue in the chloroplast. 2-(alpha-Hydroxyethyl)thiamine diphosphate:lipoamide (EC 1.2.4.1), encoded by lcl_JAHRHJ020000001.1_prot_KAH9332012.1_4219.
- H2O, water + [FA0705] CoA 2:0 [Acetyl coenzyme A] + 3-Methyl-2-oxobutanoate -> Coenzyme A + H+, proton + alpha-Isopropylmalate in the chloroplast. acetyl-CoA:3-methyl-2-oxobutanoate C-acetyltransferase (thioester-hydrolysing, carboxymethyl-forming); (EC 2.3.3.13), encoded by KI387_026911.